One subsystem of metaCycRxns (SysBioChalmers/RAVEN), a genome-scale metabolic model of an organism or community that the file does not name: 7 reactions.

reaction | equation | compartment | EC | gene rule | PMID
Chorismate hydroxymutase | Chorismate <-> Isochorismate | several | 5.4.4.2 | - | -
2-succinyl-5-enolpyruvyl-6-hydroxy-3-cyclohexene-1-carboxylate | 2-Oxoglutarate + Isochorismate + H+ -> CO2 + 2-Succinyl-5-enolpyruvyl-6-hydroxy-3-cyclohexene-1-carboxylate | several | 2.2.1.9 | - | -
2-succinyl-6-hydroxy-2,4-cyclohexadiene-1-carboxylate synthase | 2-Succinyl-5-enolpyruvyl-6-hydroxy-3-cyclohexene-1-carboxylate -> SHCHC + Pyruvate | several | 4.2.99.20 | - | -
O-succinylbenzoate-CoA synthase | SHCHC -> Succinylbenzoate + H2O | several | 4.2.1.113 | - | -
O-Succinylbenzoate:CoA ligase (AMP-forming) | ATP + CoA + Succinylbenzoate -> AMP + Succinylbenzoyl-CoA + PPi | several | 6.2.1.26 | - | -
rxn05024 | Succinylbenzoyl-CoA + H+ -> 1,4-Dihydroxy-2-naphthoyl-CoA + H2O | several | 4.1.3.36 | - | -
rxn05023 | 1,4-Dihydroxy-2-naphthoyl-CoA + H2O -> CoA + 1-4-Dihydroxy-2-naphthoate + H+ | several | 3.1.2.28 | - | -

Subsystem: 2-carboxy-1,4-naphthoquinol biosynthesis